stearate biosynthesis I (animals and fungi) in an organism or community that the file does not name
Subsystem of YL27 (AGStecher/OMM12-Resource), a genome-scale metabolic model of an organism or community that the file does not name. It holds 47 reactions and 1 gene.

1. Butanoate:CoA ligase (AMP-forming) (rxn00873_c0), EC 6.2.1.2, 6.2.1.3
   ATP + CoA + Butyrate → H+ + AMP + PPi + Butyryl-CoA  (cytosol)
   Genes: QQR07952_1

2. FACOAL140(ISO) (rxn05247_c0), EC 6.2.1.2, 6.2.1.3
   ATP + CoA + fa1 → AMP + PPi + fa1coa  (cytosol)
   Genes: QQR07952_1

3. FACOAL150(anteiso) (rxn05248_c0), EC 6.2.1.2, 6.2.1.3
   ATP + CoA + fa4 → AMP + PPi + fa4coa  (cytosol)
   Genes: QQR07952_1

4. FACOAL150(ISO) (rxn05249_c0), EC 6.2.1.2, 6.2.1.3
   ATP + CoA + fa3 → AMP + PPi + fa3coa  (cytosol)
   Genes: QQR07952_1

5. FACOAL160(ISO) (rxn05250_c0), EC 6.2.1.2, 6.2.1.3
   ATP + CoA + fa6 → AMP + PPi + fa6coa  (cytosol)
   Genes: QQR07952_1

6. FACOAL170(anteiso) (rxn05251_c0), EC 6.2.1.2, 6.2.1.3
   ATP + CoA + fa12 → AMP + PPi + fa12coa  (cytosol)
   Genes: QQR07952_1

7. FACOAL170(ISO) (rxn05252_c0), EC 6.2.1.2, 6.2.1.3
   ATP + CoA + fa11 → AMP + PPi + fa11coa  (cytosol)
   Genes: QQR07952_1

8. fatty-acid-CoA ligase (decanoate transport via vectoral Co-A coupling) (rxn08448_c0), EC 6.2.1.2, 6.2.1.3
   ATP [cytosol] + CoA [cytosol] + H+ [extracellular space] + Decanoate [extracellular space] → 2 H+ [cytosol] + AMP [cytosol] + PPi [cytosol] + Decanoyl-CoA [cytosol]
   Genes: QQR07952_1

9. decanoyl-CoA hydrolase (rxn08439_c0), EC 3.1.2.2
   H2O + Decanoyl-CoA → H+ + CoA + Decanoate  (cytosol)

10. fatty-acid--CoA ligase (decanoate), peroxisomal (rxn09453_c0), EC 6.2.1.2, 6.2.1.3
   ATP + CoA + Decanoate → H+ + AMP + PPi + Decanoyl-CoA  (cytosol)
   Genes: QQR07952_1

11. fatty-acid-CoA ligase (dodecanoate transport via vectoral Co-A coupling) (rxn08449_c0), EC 6.2.1.2, 6.2.1.3
   ATP [cytosol] + CoA [cytosol] + H+ [extracellular space] + ddca [extracellular space] → 2 H+ [cytosol] + AMP [cytosol] + PPi [cytosol] + Lauroyl-CoA [cytosol]
   Genes: QQR07952_1

12. lauroyl-CoA hydrolase (rxn08440_c0), EC 3.1.2.2
   H2O + Lauroyl-CoA → H+ + CoA + ddca  (cytosol)

13. acyl-coenzyme A ligase (rxn09452_c0), EC 6.2.1.2, 6.2.1.3
   ATP + CoA + ddca → H+ + AMP + PPi + Lauroyl-CoA  (cytosol)
   Genes: QQR07952_1

14. fatty-acid-CoA ligase (tetradecanoate transport via vectoral Co-A coupling) (rxn08450_c0), EC 6.2.1.2, 6.2.1.3
   ATP [cytosol] + CoA [cytosol] + H+ [extracellular space] + Myristic acid [extracellular space] → 2 H+ [cytosol] + AMP [cytosol] + PPi [cytosol] + Myristoyl-CoA [cytosol]
   Genes: QQR07952_1

15. myristoyl-CoA hydrolase (rxn08441_c0), EC 3.1.2.2
   H2O + Myristoyl-CoA → H+ + CoA + Myristic acid  (cytosol)

16. acyl-coenzyme A ligase (rxn05736_c0), EC 6.2.1.2, 6.2.1.3
   ATP + CoA + Myristic acid → H+ + AMP + PPi + Myristoyl-CoA  (cytosol)
   Genes: QQR07952_1

17. fatty-acid-CoA ligase (tetradecenoate transport via vectoral Co-A coupling) (rxn08451_c0), EC 6.2.1.2, 6.2.1.3
   ATP [cytosol] + CoA [cytosol] + H+ [extracellular space] + tetradecenoate [extracellular space] → H+ [cytosol] + AMP [cytosol] + PPi [cytosol] + Tetradecenoyl-CoA [cytosol]
   Genes: QQR07952_1

18. fatty-acid-CoA ligase (hexadecanoate transport via vectoral Co-A coupling) (rxn08452_c0), EC 6.2.1.2, 6.2.1.3
   ATP [cytosol] + CoA [cytosol] + H+ [extracellular space] + Palmitate [extracellular space] → 2 H+ [cytosol] + AMP [cytosol] + PPi [cytosol] + Palmitoyl-CoA [cytosol]
   Genes: QQR07952_1

19. Palmitoyl-CoA hydrolase (rxn00943_c0), EC 3.1.2.2
   H2O + Palmitoyl-CoA → H+ + CoA + Palmitate  (cytosol)

20. Palmitate:CoA ligase (AMP-forming) (rxn00947_c0), EC 6.2.1.2, 6.2.1.3
   ATP + CoA + Palmitate → H+ + AMP + PPi + Palmitoyl-CoA  (cytosol)
   Genes: QQR07952_1

21. fatty-acid-CoA ligase (hexadecenoate transport via vectoral Co-A coupling) (rxn08453_c0), EC 6.2.1.2, 6.2.1.3
   ATP [cytosol] + CoA [cytosol] + H+ [extracellular space] + hexadecenoate [extracellular space] → H+ [cytosol] + AMP [cytosol] + PPi [cytosol] + Hexadecenoyl-CoA [cytosol]
   Genes: QQR07952_1

22. fatty-acid-CoA ligase (octadecanoate transport via vectoral Co-A coupling) (rxn08454_c0), EC 6.2.1.2, 6.2.1.3
   ATP [cytosol] + CoA [cytosol] + H+ [extracellular space] + ocdca [extracellular space] → 2 H+ [cytosol] + AMP [cytosol] + PPi [cytosol] + strcoa [cytosol]
   Genes: QQR07952_1

23. Stearoyl-CoA hydrolase (rxn08444_c0), EC 3.1.2.2
   H2O + strcoa → H+ + CoA + ocdca  (cytosol)

24. acyl-coenzyme A ligase (rxn09449_c0), EC 6.2.1.2, 6.2.1.3
   ATP + CoA + ocdca → H+ + AMP + PPi + strcoa  (cytosol)
   Genes: QQR07952_1

25. fatty-acid-CoA ligase (octadecenoate transport via vectoral Co-A coupling) (rxn08455_c0), EC 6.2.1.2, 6.2.1.3
   ATP [cytosol] + CoA [cytosol] + H+ [extracellular space] + octadecenoate [extracellular space] → H+ [cytosol] + AMP [cytosol] + PPi [cytosol] + Octadecenoyl-CoA [cytosol]
   Genes: QQR07952_1

26. fatty-acid-CoA ligase (hexanoate transport via vectoral Co-A coupling) (rxn08456_c0), EC 6.2.1.2, 6.2.1.3
   ATP [cytosol] + CoA [cytosol] + H+ [extracellular space] + Hexanoate [extracellular space] → 2 H+ [cytosol] + AMP [cytosol] + PPi [cytosol] + Hexanoyl-CoA [cytosol]
   Genes: QQR07952_1

27. fatty-acid-CoA ligase (octanoate transport via vectoral Co-A coupling) (rxn08457_c0), EC 6.2.1.2, 6.2.1.3
   ATP [cytosol] + CoA [cytosol] + H+ [extracellular space] + octanoate [extracellular space] → 2 H+ [cytosol] + AMP [cytosol] + PPi [cytosol] + Octanoyl-CoA [cytosol]
   Genes: QQR07952_1

28. octanoyl-CoA ligase (rxn09444_c0), EC 6.2.1.2, 6.2.1.3
   ATP + CoA + octanoate → H+ + AMP + PPi + Octanoyl-CoA  (cytosol)
   Genes: QQR07952_1

29. fatty-acid--CoA ligase (octadecynoate) (rxn09447_c0), EC 6.2.1.2, 6.2.1.3
   ATP + CoA + octadecynoate → AMP + PPi + Octadecynoyl-CoA  (cytosol)
   Genes: QQR07952_1

30. fatty-acid--CoA ligase (Iso-C16:1) (rxn10019_c0), EC 6.2.1.2, 6.2.1.3
   ATP + CoA + Fatty acid (Iso-C16:1) ⇌ H+ + AMP + PPi + Iso-C16:1 CoA  (cytosol)
   Genes: QQR07952_1

31. fatty-acid--CoA ligase (anteiso-C17:1) (rxn10020_c0), EC 6.2.1.2, 6.2.1.3
   ATP + CoA + Fatty acid (Anteiso-C17:1) ⇌ H+ + AMP + PPi + Anteiso-C17:1 CoA  (cytosol)
   Genes: QQR07952_1

32. fatty-acid--CoA ligase (Iso-C17:1) (rxn10021_c0), EC 6.2.1.2, 6.2.1.3
   ATP + CoA + Fatty acid (Iso-C17:1) ⇌ H+ + AMP + PPi + Iso-C17:1 CoA  (cytosol)
   Genes: QQR07952_1

33. fatty-acid--CoA ligase (Iso-C14:0) (rxn10404_c0), EC 6.2.1.2, 6.2.1.3
   ATP + CoA + fa1 → AMP + PPi + Iso-C14:0 CoA  (cytosol)
   Genes: QQR07952_1

34. fatty-acid--CoA ligase (anteiso-C15:0) (rxn10405_c0), EC 6.2.1.2, 6.2.1.3
   ATP + CoA + fa4 → AMP + PPi + Anteiso-C15:0 CoA  (cytosol)
   Genes: QQR07952_1

35. fatty-acid--CoA ligase (Iso-C15:0) (rxn10406_c0), EC 6.2.1.2, 6.2.1.3
   ATP + CoA + fa3 → AMP + PPi + Iso-C15:0 CoA  (cytosol)
   Genes: QQR07952_1

36. fatty-acid--CoA ligase (Iso-C16:0) (rxn10407_c0), EC 6.2.1.2, 6.2.1.3
   ATP + CoA + fa6 → AMP + PPi + Iso-C16:0 CoA  (cytosol)
   Genes: QQR07952_1

37. fatty-acid--CoA ligase (Iso-C17:0) (rxn10409_c0), EC 6.2.1.2, 6.2.1.3
   ATP + CoA + fa11 → AMP + PPi + Iso-C17:0 CoA  (cytosol)
   Genes: QQR07952_1

38. Icosanoyl-CoA hydrolase (rxn11710_c0), EC 3.1.2.2
   H2O + Icosanoyl-CoA → 2 H+ + CoA + Arachidic acid  (cytosol)

39. Oleoyl-CoA hydrolase (rxn11711_c0), EC 3.1.2.2
   H2O + Oleoyl-CoA → H+ + CoA + Oleate  (cytosol)

40. acyl coa transferase (c18:1(c9)) (rxn12282_c0), EC 6.2.1.2, 6.2.1.3
   ATP + CoA + Oleate → H+ + AMP + PPi + cis-octadec-9-enoyl-coa  (cytosol)
   Genes: QQR07952_1

41. Linoleoyl-CoA hydrolase (rxn11712_c0), EC 3.1.2.2
   H2O + Linoleoyl-CoA → 2 H+ + CoA + Linoleate  (cytosol)

42. rxn11713 (rxn11713_c0), EC 3.1.2.2
   H2O + alpha-Linolenoyl-CoA → 2 H+ + CoA + Linolenate  (cytosol)

43. rxn11714 (rxn11714_c0), EC 3.1.2.2
   H2O + (5Z,8Z,11Z,14Z,17Z)-Icosapentaenoyl-CoA → 2 H+ + CoA + Eicosapentaenoic acid  (cytosol)

44. rxn11715 (rxn11715_c0), EC 3.1.2.2
   H2O + (4Z,7Z,10Z,13Z,16Z,19Z)-Docosahexaenoyl-CoA → 2 H+ + CoA + Docosahexaenoic acid  (cytosol)

45. rxn11716 (rxn11716_c0), EC 3.1.2.2
   H2O + gamma-Linolenoyl-CoA → 2 H+ + CoA + Gamolenic acid  (cytosol)

46. rxn11717 (rxn11717_c0), EC 3.1.2.2
   H2O + 8,11,14-Icosatrienoyl-CoA → 2 H+ + CoA + 8,11,14-Icosatrienoate  (cytosol)

47. rxn11718 (rxn11718_c0), EC 3.1.2.2
   H2O + Arachidonyl-CoA → 2 H+ + CoA + Arachidonate  (cytosol)